SRR9221899.asm1 (Gibbons-Lab/2021_microbiome_course_data): NAD Metabolism
Organism: an organism or community that the file does not name
6 reactions and 4 genes.
The model file names no subsystems; reactions are grouped by the subsystem or pathway that their identifiers have in BiGG, VMH, KEGG or MetaCyc, so a group may be only a fragment of its pathway.

1. Deamino-NAD+ nucleotidohydrolase (DNADDP), EC 3.6.1.22, 3.6.1.9
   Deamino-NAD+ + H2O => AMP + 2 H+ + Nicotinate D-ribonucleotide  (cytosol)
   Genes: k79_37_8
   KEGG R03004; MetaNetX MNXR97624

2. 5'-nucleotidase (NT5C), EC 3.1.3.-, 3.1.3.5
   H2O + Nicotinate D-ribonucleotide => Nicotinate D-ribonucleoside + Phosphate  (cytosol)
   Genes: k79_5_11
   Rhea 30935, 30936; KEGG R03346; MetaNetX MNXR102027

3. Nicotinate-mononucleotide adenylyltransferase (NADS2), EC 6.3.5.1
   ATP + Deamino-NAD+ + L-Glutamine + H2O => AMP + L-Glutamate + H+ + Nicotinamide adenine dinucleotide + Diphosphate  (cytosol)
   Genes: k79_91_15
   Rhea 24384, 24385; KEGG R00257; MetaNetX MNXR97678

4. Nicotinamide ribonucleotide phosphohydrolase (NMNHYD), EC 3.1.3.-, 3.1.3.5
   H2O + NMN => Phosphate + N Ribosylnicotinamide  (cytosol)
   Genes: k79_5_11
   Rhea 30815, 30816; KEGG R02323; MetaNetX MNXR101970

5. Purine nucleoside phosphorylase (PNP), EC 2.4.2.1
   Phosphate + N Ribosylnicotinamide <=> H+ + Nicotinamide + Alpha-D-Ribose 1-phosphate  (cytosol)
   Genes: k79_59_61
   KEGG R02294; MetaNetX MNXR103048

6. NMN synthetase (NMNS), EC 2.4.2.12
   H+ + Nicotinamide + 5-Phospho-alpha-D-ribose 1-diphosphate => NMN + Diphosphate  (cytosol)
   Rhea 16149, 16150; KEGG R01271; MetaNetX MNXR101911